blankName (saracardoso/Metabolic_Models): Transport reactions (part 2 of 21)
Organism: Homo sapiens
4034 reactions and 586 genes.

168. MAR04434
   HCO3- [cytosol] + histamine [extracellular] + S-glutathionyl-2-4-dinitrobenzene [cytosol] => HCO3- [extracellular] + histamine [cytosol] + S-glutathionyl-2-4-dinitrobenzene [extracellular]
   Genes: SLCO1A2 and SLCO1B3
   Evidence: PMID 14579113 Closed in the default model.

169. Bicarbonate Transport (HCl/ (Hcl/NaHCO3 Exchange) (MAR01525)
   chloride [cytosol] + H+ [cytosol] + HCO3- [extracellular] + Na+ [extracellular] <=> chloride [extracellular] + H+ [extracellular] + HCO3- [cytosol] + Na+ [cytosol]
   Genes: SLC4A8 or SLC4A10
   Evidence: PMID 14722772

170. MAR04956
   2 chloride [extracellular] + K+ [extracellular] + Na+ [extracellular] => 2 chloride [cytosol] + K+ [cytosol] + Na+ [cytosol]
   Genes: SLC12A2 or SLC12A1
   Evidence: PMID 12739168, 8640224

171. MAR05990
   chloride [cytosol] + K+ [cytosol] => chloride [extracellular] + K+ [extracellular]
   Genes: SLC12A7 or SLC12A4 or SLC12A5 or SLC12A6
   Evidence: PMID 12739168, 8663127

172. MAR05454
   chloride [extracellular] + 2 Na+ [extracellular] + taurine [extracellular] => chloride [cytosol] + 2 Na+ [cytosol] + taurine [cytosol]
   Genes: SLC6A6
   Evidence: PMID 12719981 Closed in the default model.

173. Betaine Transport by Bgt (MAR09873)
   betaine [extracellular] + chloride [extracellular] + Na+ [extracellular] <=> betaine [cytosol] + chloride [cytosol] + Na+ [cytosol]
   Genes: SLC6A12

174. MAR08890
   betaine [cytosol] <=> betaine [mitochondria]

175. 2-Methylbutyrylglycine Transport, Extracellular (MAR11450)
   chloride [cytosol] + 3 Na+ [cytosol] + 2-methylbutyrylglycine [cytosol] => chloride [extracellular] + 3 Na+ [extracellular] + 2-methylbutyrylglycine [extracellular]
   Genes: SLC6A5
   Evidence: PMID 16899062, 2345678, 15817498, 12719981 Closed in the default model.

176. MAR05455
   chloride [extracellular] + glycine [extracellular] + 2 Na+ [extracellular] => chloride [cytosol] + glycine [cytosol] + 2 Na+ [cytosol]
   Genes: SLC6A9 or SLC6A14
   Evidence: PMID 12719981 Closed in the default model.

177. 3-Methyl-Crotonyl-Glycine Transport, Extracellular (MAR11453)
   chloride [cytosol] + 3 Na+ [cytosol] + 3-methylcrotonoylglycine [cytosol] => chloride [extracellular] + 3 Na+ [extracellular] + 3-methylcrotonoylglycine [extracellular]
   Genes: SLC6A5
   Evidence: PMID 20649585, 12719981 Closed in the default model.

178. MAR05457
   chloride [extracellular] + glycine [extracellular] + 3 Na+ [extracellular] => chloride [cytosol] + glycine [cytosol] + 3 Na+ [cytosol]
   Genes: SLC6A5 Closed in the default model.

179. Isovalerylglycine Transport, Extracellular (MAR11456)
   chloride [cytosol] + 3 Na+ [cytosol] + isovalerylglycine [cytosol] <=> chloride [extracellular] + 3 Na+ [extracellular] + isovalerylglycine [extracellular]
   Genes: SLC6A5
   Evidence: PMID 20649585, 12719981

180. MAR06058
   chloride [extracellular] => chloride [cytosol]
   Genes: SLC26A7 or SLC26A9
   Evidence: PMID 12811560 Closed in the default model.

181. CLCFTRtm (MAR13077)
   chloride [cytosol] => chloride [mitochondria] Closed in the default model.

182. Chloride Hydroxide Mitochondrial Transport (MAR13027)
   hydroxide [cytosol] + chloride [mitochondria] => chloride [cytosol] + hydroxide [mitochondria] Closed in the default model.

183. MAR08745
   hydroxide [cytosol] + thiamin-P [mitochondria] <=> hydroxide [mitochondria] + thiamin-P [cytosol]

184. MAR08747
   2 hydroxide [mitochondria] + thiamin-PP [cytosol] => 2 hydroxide [cytosol] + thiamin-PP [mitochondria]

185. MAR06533
   2 chloride [extracellular] + hydroxide [cytosol] => 2 chloride [cytosol] + hydroxide [extracellular]
   Genes: SLC26A6

186. MAR07682
   5-formyl-THF [cytosol] + hydroxide [extracellular] <=> 5-formyl-THF [extracellular] + hydroxide [cytosol]
   Genes: SLC19A1
   Evidence: PMID 9602167

187. 5-Formyltetrahydrofolate Transport via Anion Exchange (MAR00050)
   5-formyl-THF [extracellular] + H2O [cytosol] <=> 5-formyl-THF [cytosol] + H2O [extracellular]
   Genes: SLC19A1
   Evidence: PMID 11375437, 14770311

188. MAR07683
   5-methyl-THF [cytosol] + hydroxide [extracellular] <=> 5-methyl-THF [extracellular] + hydroxide [cytosol]
   Genes: SLC19A1
   Evidence: PMID 9602167

189. MAR03916
   5-methyl-THF [cytosol] <=> 5-methyl-THF [extracellular]
   Genes: FOLR1 or FOLR3

190. 5-Methyltetrahydrofolate Transport via Anion Exchange (MAR00053)
   5-methyl-THF [extracellular] + H2O [cytosol] <=> 5-methyl-THF [cytosol] + H2O [extracellular]
   Genes: SLC19A1
   Evidence: PMID 11375437, 14770311

191. MAR07684
   folate [cytosol] + hydroxide [extracellular] <=> folate [extracellular] + hydroxide [cytosol]
   Genes: SLC19A1
   Evidence: PMID 9602167

192. MAR05007
   folate [extracellular] => folate [cytosol]
   Genes: FOLR1 or FOLR3 or FOLR2
   Evidence: PMID 14739191, 14977409, 14998787, 16109384, 16171773, 16750224 Closed in the default model.

193. MAR05006
   folate [cytosol] => folate [mitochondria]
   Evidence: PMID 14739191, 14977409, 14998787, 16109384, 16171773, 16750224 Closed in the default model.

194. Folate Transport via Anion Antiport (MAR01047), EC 3.1.3.11
   folate [extracellular] + H2O [cytosol] <=> folate [cytosol] + H2O [extracellular]
   Genes: SLC19A1
   Evidence: PMID 11375437, 14770311

195. Folate Transport by ABCa11 (MAR09882)
   ATP [cytosol] + folate [cytosol] + H2O [cytosol] => ADP [cytosol] + folate [extracellular] + H+ [cytosol] + Pi [cytosol]
   Genes: ABCB4 or ABCC2 or ABCC1 or ABCC5 or ABCG2 or ABCC11 or ABCC4 Closed in the default model.

196. Transport of Folate (MAR06893)
   folate [extracellular] + H+ [extracellular] => folate [cytosol] + H+ [cytosol]
   Genes: SLC46A1
   Evidence: PMID 19762432 Closed in the default model.

197. Folate Transport by Oats (MAR09884)
   folate [extracellular] + sulfate [cytosol] <=> folate [cytosol] + sulfate [extracellular]
   Genes: SLC22A7 or SLC22A8 or SLC22A11

198. MAR04946
   2 HCO3- [cytosol] + sulfate [extracellular] => 2 HCO3- [extracellular] + sulfate [cytosol]
   Genes: SLC26A3 or SLC26A8 or SLC26A1 or SLC26A7 or SLC26A2 or SLC26A9 or SLC26A11
   Evidence: PMID 12759755 Closed in the default model.

199. Transport of Phosphoenolpyruvate (MAR09112), EC 1.5.1.2
   HCO3- [extracellular] + PEP [cytosol] <=> HCO3- [cytosol] + PEP [extracellular]

200. MAR04435
   HCO3- [cytosol] + histamine [extracellular] + S-glutathionyl-ethacrynic acid [cytosol] => HCO3- [extracellular] + histamine [cytosol] + S-glutathionyl-ethacrynic acid [extracellular]
   Genes: SLCO1A2 and SLCO1B3
   Evidence: PMID 14579113 Closed in the default model.

201. Transport of Deoxycholate, Antiport with Bicarbonate (MAR10015)
   3alpha,12alpha-dihydroxy-5beta-cholanate [cytosol] + HCO3- [extracellular] <=> HCO3- [cytosol] + 3alpha,12alpha-dihydroxy-5beta-cholanate [extracellular]
   Evidence: PMID 9334206

202. MAR04436
   GSH [cytosol] + HCO3- [cytosol] + histamine [extracellular] => GSH [extracellular] + HCO3- [extracellular] + histamine [cytosol]
   Genes: SLCO1A2 and SLCO1B3
   Evidence: PMID 14579113 Closed in the default model.

203. Transport of Taurodeoxycholate, Antiport with Bicarbonate (MAR10021)
   HCO3- [extracellular] + taurodeoxycholate [cytosol] <=> HCO3- [cytosol] + taurodeoxycholate [extracellular]
   Evidence: PMID 9334206

204. MAR05432
   HCO3- [cytosol] + Na+ [cytosol] => HCO3- [extracellular] + Na+ [extracellular]
   Genes: SLC4A7

205. Transport of 5Beta-Cholestane-3Alpha, 7Alpha, 12Alpha, 24S, 25-Pentol, Atiport with Bicarbonate (MAR10156)
   HCO3- [extracellular] + 5beta-cholestane-3alpha,7alpha,12alpha,24s,25-pentol [cytosol] => HCO3- [cytosol] + 5beta-cholestane-3alpha,7alpha,12alpha,24s,25-pentol [extracellular]
   Evidence: PMID 9334206 Closed in the default model.

206. MAR05448
   HCO3- [cytosol] + 2 Na+ [cytosol] => HCO3- [extracellular] + 2 Na+ [extracellular]
   Genes: SLC4A4 or SLC4A5
   Evidence: PMID 14722772 Closed in the default model.

207. Malonate Transport, Antiport with Bicarbonate (MAR10362)
   HCO3- [extracellular] + malonate [cytosol] => HCO3- [cytosol] + malonate [extracellular]
   Evidence: PMID 3627105 Closed in the default model.

208. MAR06061
   GSH [cytosol] + HCO3- [cytosol] + taurolithocholate [extracellular] => GSH [extracellular] + HCO3- [extracellular] + taurolithocholate [cytosol]
   Genes: SLCO1A2 and SLCO1B3
   Evidence: PMID 11076394, 11076396, 14579113 Closed in the default model.

209. Chenodeoxycholic acid 3-sulfate transport via bicarbonate countertransport (MAR12182)
   HCO3- [cytosol] + sulfochenodeoxycholate [extracellular] <=> HCO3- [extracellular] + sulfochenodeoxycholate [cytosol]
   Genes: SLCO1B3 or SLCO1B1
   Evidence: PMID 19131563

210. Ursodeoxycholic acid 3-sulfate transport via bicarbonate countertransport (MAR12304)
   HCO3- [cytosol] + Ursodeoxycholic acid 3-sulfate [extracellular] <=> HCO3- [extracellular] + Ursodeoxycholic acid 3-sulfate [cytosol]
   Genes: SLCO1B3 or SLCO1B1
   Evidence: PMID 19131563

211. Ursodeoxycholic acid transport via bicarbonate countertransport (MAR12306)
   HCO3- [cytosol] + ursodeoxycholate [extracellular] <=> HCO3- [extracellular] + ursodeoxycholate [cytosol]
   Genes: SLCO1B3 or SLCO1B1 or SLC51A or SLC51B
   Evidence: PMID 25210150, 26579438

212. Transport of Bile Acid, Ursodeoxycholate, Active Transport (MAR10453)
   ATP [cytosol] + H2O [cytosol] + ursodeoxycholate [cytosol] => ADP [cytosol] + H+ [cytosol] + Pi [cytosol] + ursodeoxycholate [extracellular]
   Genes: ABCC2 or ABCB11 or ABCC3 or ABCC4
   Evidence: PMID 19498215 Closed in the default model.

213. MAR06063
   GSH [cytosol] + HCO3- [cytosol] + ursodeoxycholate [extracellular] => GSH [extracellular] + HCO3- [extracellular] + ursodeoxycholate [cytosol]
   Genes: SLCO1A2 and SLCO1B3
   Evidence: PMID 11076394, 11076396, 14579113 Closed in the default model.

214. MAR06077
   glutathionyl-leukotriene C4 [cytosol] + HCO3- [cytosol] + ursodeoxycholate [extracellular] => glutathionyl-leukotriene C4 [extracellular] + HCO3- [extracellular] + ursodeoxycholate [cytosol]
   Genes: SLCO1A2 and SLCO1B3
   Evidence: PMID 11076394, 11076396, 14579113 Closed in the default model.

215. MAR06078
   HCO3- [cytosol] + S-glutathionyl-2-4-dinitrobenzene [cytosol] + ursodeoxycholate [extracellular] => HCO3- [extracellular] + S-glutathionyl-2-4-dinitrobenzene [extracellular] + ursodeoxycholate [cytosol]
   Genes: SLCO1A2 and SLCO1B3
   Evidence: PMID 11076394, 11076396, 14579113 Closed in the default model.

216. MAR06079
   HCO3- [cytosol] + S-glutathionyl-ethacrynic acid [cytosol] + ursodeoxycholate [extracellular] => HCO3- [extracellular] + S-glutathionyl-ethacrynic acid [extracellular] + ursodeoxycholate [cytosol]
   Genes: SLCO1A2 and SLCO1B3
   Evidence: PMID 11076394, 11076396, 14579113 Closed in the default model.

217. Ursodeoxycholic acid transport via sodium cotransport (MAR12307)
   2 Na+ [extracellular] + ursodeoxycholate [extracellular] => 2 Na+ [cytosol] + ursodeoxycholate [cytosol]
   Genes: SLC10A1 or SLC10A2
   Evidence: PMID 25210150, 26579438 Closed in the default model.

218. Ursodeoxycholic acid 3-sulfate ABC bile acid transporter (MAR12303)
   ATP [cytosol] + H2O [cytosol] + Ursodeoxycholic acid 3-sulfate [cytosol] => ADP [cytosol] + H+ [cytosol] + Pi [cytosol] + Ursodeoxycholic acid 3-sulfate [extracellular]
   Genes: ABCC2 or ABCC3 or ABCG2 or ABCC4
   Evidence: PMID 19131563, 25210150 Closed in the default model.

219. Transport of Bile Acid, Sulfochenodeoxycholate, Active Transport (MAR10454)
   ATP [cytosol] + H2O [cytosol] + sulfochenodeoxycholate [cytosol] => ADP [cytosol] + H+ [cytosol] + Pi [cytosol] + sulfochenodeoxycholate [extracellular]
   Genes: ABCC2 or ABCC3 or ABCG2 or ABCC4
   Evidence: PMID 19498215 Closed in the default model.

220. MAR05439
   2 Na+ [extracellular] + sulfochenodeoxycholate [extracellular] => 2 Na+ [cytosol] + sulfochenodeoxycholate [cytosol]
   Genes: SLC10A1 or SLC10A2
   Evidence: PMID 11076396, 11819755, 17404808, 6384004 Closed in the default model.

221. MAR06092
   glutathionyl-leukotriene C4 [cytosol] + HCO3- [cytosol] + sulfochenodeoxycholate [extracellular] => glutathionyl-leukotriene C4 [extracellular] + HCO3- [extracellular] + sulfochenodeoxycholate [cytosol]
   Genes: SLCO1A2 and SLCO1B3
   Evidence: PMID 11076394, 11076396, 14579113 Closed in the default model.

222. MAR06093
   HCO3- [cytosol] + S-glutathionyl-2-4-dinitrobenzene [cytosol] + sulfochenodeoxycholate [extracellular] => HCO3- [extracellular] + S-glutathionyl-2-4-dinitrobenzene [extracellular] + sulfochenodeoxycholate [cytosol]
   Genes: SLCO1A2 and SLCO1B3
   Evidence: PMID 11076394, 11076396, 14579113 Closed in the default model.

223. MAR06094
   HCO3- [cytosol] + S-glutathionyl-ethacrynic acid [cytosol] + sulfochenodeoxycholate [extracellular] => HCO3- [extracellular] + S-glutathionyl-ethacrynic acid [extracellular] + sulfochenodeoxycholate [cytosol]
   Genes: SLCO1A2 and SLCO1B3
   Evidence: PMID 11076394, 11076396, 14579113 Closed in the default model.

224. Transprot of Taurolithocholate, Peroxisomal (MAR11365)
   taurolithocholate [cytosol] => taurolithocholate [peroxisome] Closed in the default model.

225. MAR06062
   glycolithocholate [extracellular] + GSH [cytosol] + HCO3- [cytosol] => glycolithocholate [cytosol] + GSH [extracellular] + HCO3- [extracellular]
   Genes: SLCO1A2 and SLCO1B3
   Evidence: PMID 11076394, 11076396, 14579113 Closed in the default model.

226. MAR06064
   GSH [cytosol] + HCO3- [cytosol] + tauroursodeoxycholate [extracellular] => GSH [extracellular] + HCO3- [extracellular] + tauroursodeoxycholate [cytosol]
   Genes: SLCO1A2 and SLCO1B3
   Evidence: PMID 11076394, 11076396, 14579113 Closed in the default model.

227. MAR06065
   glycoursodeoxycholate [extracellular] + GSH [cytosol] + HCO3- [cytosol] => glycoursodeoxycholate [cytosol] + GSH [extracellular] + HCO3- [extracellular]
   Genes: SLCO1A2 and SLCO1B3
   Evidence: PMID 11076394, 11076396, 14579113 Closed in the default model.

228. MAR06066
   GSH [cytosol] + HCO3- [cytosol] + sulfoglycolithocholate [extracellular] => GSH [extracellular] + HCO3- [extracellular] + sulfoglycolithocholate [cytosol]
   Genes: SLCO1A2 and SLCO1B3
   Evidence: PMID 11076394, 11076396, 14579113 Closed in the default model.

229. MAR06067
   GSH [cytosol] + HCO3- [cytosol] + sulfotaurolithocholate [extracellular] => GSH [extracellular] + HCO3- [extracellular] + sulfotaurolithocholate [cytosol]
   Genes: SLCO1A2 and SLCO1B3
   Evidence: PMID 11076394, 11076396, 14579113 Closed in the default model.

230. MAR06392
   ATP [cytosol] + H2O [cytosol] + sulfotaurolithocholate [cytosol] => ADP [cytosol] + H+ [cytosol] + Pi [cytosol] + sulfotaurolithocholate [extracellular]
   Genes: ABCC1
   Evidence: PMID 17404808 Closed in the default model.

231. MAR06089
   glutathionyl-leukotriene C4 [cytosol] + HCO3- [cytosol] + sulfotaurolithocholate [extracellular] => glutathionyl-leukotriene C4 [extracellular] + HCO3- [extracellular] + sulfotaurolithocholate [cytosol]
   Genes: SLCO1A2 and SLCO1B3
   Evidence: PMID 11076394, 11076396, 14579113 Closed in the default model.

232. MAR06090
   HCO3- [cytosol] + S-glutathionyl-2-4-dinitrobenzene [cytosol] + sulfotaurolithocholate [extracellular] => HCO3- [extracellular] + S-glutathionyl-2-4-dinitrobenzene [extracellular] + sulfotaurolithocholate [cytosol]
   Genes: SLCO1A2 and SLCO1B3
   Evidence: PMID 11076394, 11076396, 14579113 Closed in the default model.

233. MAR06091
   HCO3- [cytosol] + S-glutathionyl-ethacrynic acid [cytosol] + sulfotaurolithocholate [extracellular] => HCO3- [extracellular] + S-glutathionyl-ethacrynic acid [extracellular] + sulfotaurolithocholate [cytosol]
   Genes: SLCO1A2 and SLCO1B3
   Evidence: PMID 11076394, 11076396, 14579113 Closed in the default model.

234. MAR09621
   Na+ [extracellular] + sulfotaurolithocholate [extracellular] => Na+ [cytosol] + sulfotaurolithocholate [cytosol]
   Genes: SLC10A6

235. MAR06068
   glutathionyl-leukotriene C4 [cytosol] + HCO3- [cytosol] + lithocholate [extracellular] => glutathionyl-leukotriene C4 [extracellular] + HCO3- [extracellular] + lithocholate [cytosol]
   Genes: SLCO1A2 and SLCO1B3
   Evidence: PMID 11076394, 11076396, 14579113 Closed in the default model.

236. Transport of Lithocholate, Active Transport (MAR10010), EC 6.3.2.11
   ATP [cytosol] + H2O [cytosol] + lithocholate [cytosol] => ADP [cytosol] + H+ [cytosol] + lithocholate [extracellular] + Pi [cytosol]
   Genes: ABCB11 or ABCC3 or ABCC11
   Evidence: PMID 19498215 Closed in the default model.

237. MAR06069
   HCO3- [cytosol] + lithocholate [extracellular] + S-glutathionyl-2-4-dinitrobenzene [cytosol] => HCO3- [extracellular] + lithocholate [cytosol] + S-glutathionyl-2-4-dinitrobenzene [extracellular]
   Genes: SLCO1A2 and SLCO1B3
   Evidence: PMID 11076394, 11076396, 14579113 Closed in the default model.

238. Transport of Lithocholate, Sodium Symport (MAR10011)
   lithocholate [cytosol] + Na+ [cytosol] => lithocholate [extracellular] + Na+ [extracellular]
   Genes: SLC10A1
   Evidence: PMID 19498215 Closed in the default model.

239. MAR06070
   HCO3- [cytosol] + lithocholate [extracellular] + S-glutathionyl-ethacrynic acid [cytosol] => HCO3- [extracellular] + lithocholate [cytosol] + S-glutathionyl-ethacrynic acid [extracellular]
   Genes: SLCO1A2 and SLCO1B3
   Evidence: PMID 11076394, 11076396, 14579113 Closed in the default model.

240. MAR06071
   glutathionyl-leukotriene C4 [cytosol] + HCO3- [cytosol] + taurolithocholate [extracellular] => glutathionyl-leukotriene C4 [extracellular] + HCO3- [extracellular] + taurolithocholate [cytosol]
   Genes: SLCO1A2 and SLCO1B3
   Evidence: PMID 11076394, 11076396, 14579113 Closed in the default model.

241. MAR06072
   HCO3- [cytosol] + S-glutathionyl-2-4-dinitrobenzene [cytosol] + taurolithocholate [extracellular] => HCO3- [extracellular] + S-glutathionyl-2-4-dinitrobenzene [extracellular] + taurolithocholate [cytosol]
   Genes: SLCO1A2 and SLCO1B3
   Evidence: PMID 11076394, 11076396, 14579113 Closed in the default model.

242. MAR06074
   glutathionyl-leukotriene C4 [cytosol] + glycolithocholate [extracellular] + HCO3- [cytosol] => glutathionyl-leukotriene C4 [extracellular] + glycolithocholate [cytosol] + HCO3- [extracellular]
   Genes: SLCO1A2 and SLCO1B3
   Evidence: PMID 11076394, 11076396, 14579113 Closed in the default model.

243. MAR06075
   glycolithocholate [extracellular] + HCO3- [cytosol] + S-glutathionyl-2-4-dinitrobenzene [cytosol] => glycolithocholate [cytosol] + HCO3- [extracellular] + S-glutathionyl-2-4-dinitrobenzene [extracellular]
   Genes: SLCO1A2 and SLCO1B3
   Evidence: PMID 11076394, 11076396, 14579113 Closed in the default model.

244. MAR06076
   glycolithocholate [extracellular] + HCO3- [cytosol] + S-glutathionyl-ethacrynic acid [cytosol] => glycolithocholate [cytosol] + HCO3- [extracellular] + S-glutathionyl-ethacrynic acid [extracellular]
   Genes: SLCO1A2 and SLCO1B3
   Evidence: PMID 11076394, 11076396, 14579113 Closed in the default model.

245. MAR06080
   glutathionyl-leukotriene C4 [cytosol] + HCO3- [cytosol] + tauroursodeoxycholate [extracellular] => glutathionyl-leukotriene C4 [extracellular] + HCO3- [extracellular] + tauroursodeoxycholate [cytosol]
   Genes: SLCO1A2 and SLCO1B3
   Evidence: PMID 11076394, 11076396, 14579113 Closed in the default model.

246. MAR06081
   HCO3- [cytosol] + S-glutathionyl-2-4-dinitrobenzene [cytosol] + tauroursodeoxycholate [extracellular] => HCO3- [extracellular] + S-glutathionyl-2-4-dinitrobenzene [extracellular] + tauroursodeoxycholate [cytosol]
   Genes: SLCO1A2 and SLCO1B3
   Evidence: PMID 11076394, 11076396, 14579113 Closed in the default model.

247. MAR06083
   glutathionyl-leukotriene C4 [cytosol] + glycoursodeoxycholate [extracellular] + HCO3- [cytosol] => glutathionyl-leukotriene C4 [extracellular] + glycoursodeoxycholate [cytosol] + HCO3- [extracellular]
   Genes: SLCO1A2 and SLCO1B3
   Evidence: PMID 11076394, 11076396, 14579113 Closed in the default model.

248. MAR06084
   glycoursodeoxycholate [extracellular] + HCO3- [cytosol] + S-glutathionyl-2-4-dinitrobenzene [cytosol] => glycoursodeoxycholate [cytosol] + HCO3- [extracellular] + S-glutathionyl-2-4-dinitrobenzene [extracellular]
   Genes: SLCO1A2 and SLCO1B3
   Evidence: PMID 11076394, 11076396, 14579113 Closed in the default model.

249. MAR06086
   glutathionyl-leukotriene C4 [cytosol] + HCO3- [cytosol] + sulfoglycolithocholate [extracellular] => glutathionyl-leukotriene C4 [extracellular] + HCO3- [extracellular] + sulfoglycolithocholate [cytosol]
   Genes: SLCO1A2 and SLCO1B3
   Evidence: PMID 11076394, 11076396, 14579113 Closed in the default model.

250. MAR06087
   HCO3- [cytosol] + S-glutathionyl-2-4-dinitrobenzene [cytosol] + sulfoglycolithocholate [extracellular] => HCO3- [extracellular] + S-glutathionyl-2-4-dinitrobenzene [extracellular] + sulfoglycolithocholate [cytosol]
   Genes: SLCO1A2 and SLCO1B3
   Evidence: PMID 11076394, 11076396, 14579113 Closed in the default model.

251. MAR06096
   HCO3- [cytosol] + thyroxine [extracellular] => HCO3- [extracellular] + thyroxine [cytosol]
   Genes: SLCO1A2 or SLCO4A1 or SLCO1B1 or SLCO1C1 Closed in the default model.

252. MAR06055
   thyroxine [cytosol] <=> thyroxine [extracellular]
   Genes: SLCO4A1 or SLCO1B1 or SLCO1C1 or SLC16A2 or SLCO3A1
   Evidence: PMID 12883891, 12856180, 11023036, 1554704, 18021224, 4553030, 793184, 8725559, 8781017, 12739169

253. MAR06097
   GSH [cytosol] + HCO3- [cytosol] + thyroxine [extracellular] => GSH [extracellular] + HCO3- [extracellular] + thyroxine [cytosol]
   Genes: SLCO1A2 and SLCO1B3
   Evidence: PMID 11076394, 11076396, 14579113 Closed in the default model.

254. MAR06111
   glutathionyl-leukotriene C4 [cytosol] + HCO3- [cytosol] + thyroxine [extracellular] => glutathionyl-leukotriene C4 [extracellular] + HCO3- [extracellular] + thyroxine [cytosol]
   Genes: SLCO1A2 and SLCO1B3
   Evidence: PMID 14579113, 11076396 Closed in the default model.

255. MAR06112
   HCO3- [cytosol] + S-glutathionyl-2-4-dinitrobenzene [cytosol] + thyroxine [extracellular] => HCO3- [extracellular] + S-glutathionyl-2-4-dinitrobenzene [extracellular] + thyroxine [cytosol]
   Genes: SLCO1A2 and SLCO1B3
   Evidence: PMID 14579113, 11076396 Closed in the default model.

256. MAR06113
   HCO3- [cytosol] + S-glutathionyl-ethacrynic acid [cytosol] + thyroxine [extracellular] => HCO3- [extracellular] + S-glutathionyl-ethacrynic acid [extracellular] + thyroxine [cytosol]
   Genes: SLCO1A2 and SLCO1B3
   Evidence: PMID 14579113, 11076396 Closed in the default model.

257. MAR06098
   HCO3- [cytosol] + triiodothyronine [extracellular] => HCO3- [extracellular] + triiodothyronine [cytosol]
   Genes: SLCO1A2 or SLCO4A1 or SLCO1B3 or SLCO1B1 or SLCO1C1 Closed in the default model.

258. MAR06056
   triiodothyronine [cytosol] <=> triiodothyronine [extracellular]
   Genes: SLC16A2
   Evidence: PMID 12883891, 12856180, 11023036, 1554704, 18021224, 4553030, 793184, 8725559, 8781017, 12739169

259. MAR06099
   GSH [cytosol] + HCO3- [cytosol] + triiodothyronine [extracellular] => GSH [extracellular] + HCO3- [extracellular] + triiodothyronine [cytosol]
   Genes: SLCO1A2 and SLCO1B3
   Evidence: PMID 11076394, 11076396, 14579113 Closed in the default model.

260. MAR06797
   triiodothyronine [cytosol] <=> triiodothyronine [endoplasmic reticulum]

261. MAR06114
   glutathionyl-leukotriene C4 [cytosol] + HCO3- [cytosol] + triiodothyronine [extracellular] => glutathionyl-leukotriene C4 [extracellular] + HCO3- [extracellular] + triiodothyronine [cytosol]
   Genes: SLCO1A2 and SLCO1B3
   Evidence: PMID 14579113, 11076396 Closed in the default model.

262. MAR06115
   HCO3- [cytosol] + S-glutathionyl-2-4-dinitrobenzene [cytosol] + triiodothyronine [extracellular] => HCO3- [extracellular] + S-glutathionyl-2-4-dinitrobenzene [extracellular] + triiodothyronine [cytosol]
   Genes: SLCO1A2 and SLCO1B3
   Evidence: PMID 14579113, 11076396 Closed in the default model.

263. MAR06116
   HCO3- [cytosol] + S-glutathionyl-ethacrynic acid [cytosol] + triiodothyronine [extracellular] => HCO3- [extracellular] + S-glutathionyl-ethacrynic acid [extracellular] + triiodothyronine [cytosol]
   Genes: SLCO1A2 and SLCO1B3
   Evidence: PMID 14579113, 11076396 Closed in the default model.

264. MAR06100
   GSH [cytosol] + HCO3- [cytosol] + reverse triiodthyronine [extracellular] => GSH [extracellular] + HCO3- [extracellular] + reverse triiodthyronine [cytosol]
   Genes: SLCO1A2 and SLCO1B3
   Evidence: PMID 11076394, 11076396, 14579113 Closed in the default model.

265. MAR06257
   reverse triiodthyronine [cytosol] => reverse triiodthyronine [extracellular]
   Genes: SLCO4A1 or SLCO1B1 or SLCO1C1
   Evidence: PMID 12883891, 12856180, 11023036, 1554704, 18021224, 4553030, 793184, 8725559, 8781017, 12739169 Closed in the default model.

266. MAR06117
   glutathionyl-leukotriene C4 [cytosol] + HCO3- [cytosol] + reverse triiodthyronine [extracellular] => glutathionyl-leukotriene C4 [extracellular] + HCO3- [extracellular] + reverse triiodthyronine [cytosol]
   Genes: SLCO1A2 and SLCO1B3
   Evidence: PMID 14579113, 11076396 Closed in the default model.

267. MAR06118
   HCO3- [cytosol] + reverse triiodthyronine [extracellular] + S-glutathionyl-2-4-dinitrobenzene [cytosol] => HCO3- [extracellular] + reverse triiodthyronine [cytosol] + S-glutathionyl-2-4-dinitrobenzene [extracellular]
   Genes: SLCO1A2 and SLCO1B3
   Evidence: PMID 14579113, 11076396 Closed in the default model.

268. MAR06119
   HCO3- [cytosol] + reverse triiodthyronine [extracellular] + S-glutathionyl-ethacrynic acid [cytosol] => HCO3- [extracellular] + reverse triiodthyronine [cytosol] + S-glutathionyl-ethacrynic acid [extracellular]
   Genes: SLCO1A2 and SLCO1B3
   Evidence: PMID 14579113, 11076396 Closed in the default model.

269. MAR06101
   HCO3- [cytosol] + prostaglandin E2 [extracellular] => HCO3- [extracellular] + prostaglandin E2 [cytosol]
   Genes: SLCO1A2 or SLCO4A1 or SLCO2A1 or SLCO3A1 Closed in the default model.

270. MAR08935
   ATP [cytosol] + H2O [cytosol] + prostaglandin E2 [cytosol] => ADP [cytosol] + H+ [cytosol] + Pi [cytosol] + prostaglandin E2 [extracellular]
   Genes: ABCC4 Closed in the default model.

271. MAR06102
   GSH [cytosol] + HCO3- [cytosol] + prostaglandin E2 [extracellular] => GSH [extracellular] + HCO3- [extracellular] + prostaglandin E2 [cytosol]
   Genes: SLCO1A2 and SLCO1B3
   Evidence: PMID 11076394, 11076396, 14579113 Closed in the default model.

272. Transport of Prostaglandin E2, Endoplasmatic Reticulum (MAR11366), EC 6.2.1.2
   prostaglandin E2 [endoplasmic reticulum] <=> prostaglandin E2 [cytosol]

273. MAR06120
   glutathionyl-leukotriene C4 [cytosol] + HCO3- [cytosol] + prostaglandin E2 [extracellular] => glutathionyl-leukotriene C4 [extracellular] + HCO3- [extracellular] + prostaglandin E2 [cytosol]
   Genes: SLCO1A2 and SLCO1B3
   Evidence: PMID 14579113, 11076396 Closed in the default model.

274. MAR06121
   HCO3- [cytosol] + prostaglandin E2 [extracellular] + S-glutathionyl-2-4-dinitrobenzene [cytosol] => HCO3- [extracellular] + prostaglandin E2 [cytosol] + S-glutathionyl-2-4-dinitrobenzene [extracellular]
   Genes: SLCO1A2 and SLCO1B3
   Evidence: PMID 14579113, 11076396 Closed in the default model.

275. MAR06122
   HCO3- [cytosol] + prostaglandin E2 [extracellular] + S-glutathionyl-ethacrynic acid [cytosol] => HCO3- [extracellular] + prostaglandin E2 [cytosol] + S-glutathionyl-ethacrynic acid [extracellular]
   Genes: SLCO1A2 and SLCO1B3
   Evidence: PMID 14579113, 11076396 Closed in the default model.

276. MAR06246
   prostaglandin E2 [extracellular] => prostaglandin E2 [cytosol]
   Genes: SLC22A2 or SLC22A3 or SLCO2A1 or SLC22A1 or SLCO3A1
   Evidence: PMID 12883891, 12856180, 11023036, 1554704, 18021224, 4553030, 793184, 8725559, 8781017, 12739169

277. MAR06103
   GSH [cytosol] + HCO3- [cytosol] + leukotriene C4 [extracellular] => GSH [extracellular] + HCO3- [extracellular] + leukotriene C4 [cytosol]
   Genes: SLCO1B1
   Evidence: PMID 11076394, 11076396, 14579113 Closed in the default model.

278. MAR01082
   leukotriene C4 [cytosol] => leukotriene C4 [extracellular]
   Genes: ABCC1
   Evidence: PMID 2753893, 10064732

279. MAR06126
   glutathionyl-leukotriene C4 [cytosol] + HCO3- [cytosol] + leukotriene C4 [extracellular] => glutathionyl-leukotriene C4 [extracellular] + HCO3- [extracellular] + leukotriene C4 [cytosol]
   Genes: SLCO1B1
   Evidence: PMID 14579113, 11076396 Closed in the default model.

280. MAR06127
   HCO3- [cytosol] + leukotriene C4 [extracellular] + S-glutathionyl-2-4-dinitrobenzene [cytosol] => HCO3- [extracellular] + leukotriene C4 [cytosol] + S-glutathionyl-2-4-dinitrobenzene [extracellular]
   Genes: SLCO1B1
   Evidence: PMID 14579113, 11076396 Closed in the default model.

281. MAR06128
   HCO3- [cytosol] + leukotriene C4 [extracellular] + S-glutathionyl-ethacrynic acid [cytosol] => HCO3- [extracellular] + leukotriene C4 [cytosol] + S-glutathionyl-ethacrynic acid [extracellular]
   Genes: SLCO1B1
   Evidence: PMID 14579113, 11076396 Closed in the default model.

282. MAR08551
   HCO3- [cytosol] + leukotriene C4 [extracellular] => HCO3- [extracellular] + leukotriene C4 [cytosol]
   Genes: SLCO1B3 or SLCO1B1 Closed in the default model.

283. Leukotriene Transport by ABCa8 (MAR09893)
   ATP [cytosol] + H2O [cytosol] + leukotriene C4 [extracellular] => ADP [cytosol] + H+ [cytosol] + leukotriene C4 [cytosol] + Pi [cytosol]
   Genes: ABCA8 Closed in the default model.

284. MAR06104
   bilirubin-bisglucuronoside [extracellular] + GSH [cytosol] + HCO3- [cytosol] => bilirubin-bisglucuronoside [cytosol] + GSH [extracellular] + HCO3- [extracellular]
   Genes: SLCO1B1
   Evidence: PMID 11076394, 11076396, 14579113 Closed in the default model.

285. MAR06250
   bilirubin-bisglucuronoside [cytosol] <=> bilirubin-bisglucuronoside [extracellular]
   Genes: SLC22A10
   Evidence: PMID 12883891, 12856180, 11023036, 1554704, 18021224, 4553030, 793184, 8725559, 8781017, 12739169

286. MAR06136
   bilirubin-bisglucuronoside [extracellular] + glutathionyl-leukotriene C4 [cytosol] + HCO3- [cytosol] => bilirubin-bisglucuronoside [cytosol] + glutathionyl-leukotriene C4 [extracellular] + HCO3- [extracellular]
   Genes: SLCO1B1
   Evidence: PMID 14579113, 11076396 Closed in the default model.

287. Glucuronidated Compound Transport (MAR00089)
   bilirubin-bisglucuronoside [cytosol] <=> bilirubin-bisglucuronoside [endoplasmic reticulum]

288. MAR01895
   ATP [endoplasmic reticulum] + bilirubin-bisglucuronoside [endoplasmic reticulum] + H2O [endoplasmic reticulum] => ADP [endoplasmic reticulum] + bilirubin-bisglucuronoside [extracellular] + H+ [endoplasmic reticulum] + Pi [endoplasmic reticulum]
   Genes: ABCC2 or ABCC1 or ABCC3
   Evidence: PMID 16983557, 16847695 Closed in the default model.

289. MAR06137
   bilirubin-bisglucuronoside [extracellular] + HCO3- [cytosol] + S-glutathionyl-2-4-dinitrobenzene [cytosol] => bilirubin-bisglucuronoside [cytosol] + HCO3- [extracellular] + S-glutathionyl-2-4-dinitrobenzene [extracellular]
   Genes: SLCO1B1
   Evidence: PMID 14579113, 11076396 Closed in the default model.

290. MAR06138
   bilirubin-bisglucuronoside [extracellular] + HCO3- [cytosol] + S-glutathionyl-ethacrynic acid [cytosol] => bilirubin-bisglucuronoside [cytosol] + HCO3- [extracellular] + S-glutathionyl-ethacrynic acid [extracellular]
   Genes: SLCO1B1
   Evidence: PMID 14579113, 11076396 Closed in the default model.

291. MAR08631
   bilirubin-bisglucuronoside [extracellular] + HCO3- [cytosol] => bilirubin-bisglucuronoside [cytosol] + HCO3- [extracellular]
   Genes: SLCO1B1 Closed in the default model.

292. MAR06105
   GSH [cytosol] + HCO3- [cytosol] + thromboxane B2 [extracellular] => GSH [extracellular] + HCO3- [extracellular] + thromboxane B2 [cytosol]
   Genes: SLCO1B1
   Evidence: PMID 11076394, 11076396, 14579113 Closed in the default model.

293. MAR06253
   thromboxane B2 [cytosol] <=> thromboxane B2 [extracellular]
   Genes: SLC22A10
   Evidence: PMID 12883891, 12856180, 11023036, 1554704, 18021224, 4553030, 793184, 8725559, 8781017, 12739169

294. MAR06145
   glutathionyl-leukotriene C4 [cytosol] + HCO3- [cytosol] + thromboxane B2 [extracellular] => glutathionyl-leukotriene C4 [extracellular] + HCO3- [extracellular] + thromboxane B2 [cytosol]
   Genes: SLCO1B1
   Evidence: PMID 14579113, 11076396 Closed in the default model.

295. Transport of Thromboxane B2 (MAR01316)
   thromboxane B2 [cytosol] => thromboxane B2 [endoplasmic reticulum] Closed in the default model.

296. Transport of Thromboxane B2 (MAR10407)
   ATP [cytosol] + H2O [cytosol] + thromboxane B2 [cytosol] => ADP [cytosol] + H+ [cytosol] + Pi [cytosol] + thromboxane B2 [extracellular]
   Evidence: PMID 15070098 Closed in the default model.

297. MAR06146
   HCO3- [cytosol] + S-glutathionyl-2-4-dinitrobenzene [cytosol] + thromboxane B2 [extracellular] => HCO3- [extracellular] + S-glutathionyl-2-4-dinitrobenzene [extracellular] + thromboxane B2 [cytosol]
   Genes: SLCO1B1
   Evidence: PMID 14579113, 11076396 Closed in the default model.

298. MAR06147
   HCO3- [cytosol] + S-glutathionyl-ethacrynic acid [cytosol] + thromboxane B2 [extracellular] => HCO3- [extracellular] + S-glutathionyl-ethacrynic acid [extracellular] + thromboxane B2 [cytosol]
   Genes: SLCO1B1
   Evidence: PMID 14579113, 11076396 Closed in the default model.

299. MAR06106
   GSH [cytosol] + HCO3- [cytosol] + leukotriene E4 [extracellular] => GSH [extracellular] + HCO3- [extracellular] + leukotriene E4 [cytosol]
   Genes: SLCO1B1
   Evidence: PMID 11076394, 11076396, 14579113 Closed in the default model.

300. MAR01086
   leukotriene E4 [cytosol] <=> leukotriene E4 [extracellular]
   Genes: SLC22A10
   Evidence: PMID 12883891, 12856180, 11023036, 1554704, 18021224, 4553030, 793184, 8725559, 8781017, 12739169

301. MAR06154
   glutathionyl-leukotriene C4 [cytosol] + HCO3- [cytosol] + leukotriene E4 [extracellular] => glutathionyl-leukotriene C4 [extracellular] + HCO3- [extracellular] + leukotriene E4 [cytosol]
   Genes: SLCO1B1
   Evidence: PMID 14579113, 11076396 Closed in the default model.

302. MAR01286
   leukotriene E4 [cytosol] => leukotriene E4 [peroxisome]

303. MAR01089
   leukotriene E4 [cytosol] <=> leukotriene E4 [nucleus]

304. MAR06155
   HCO3- [cytosol] + leukotriene E4 [extracellular] + S-glutathionyl-2-4-dinitrobenzene [cytosol] => HCO3- [extracellular] + leukotriene E4 [cytosol] + S-glutathionyl-2-4-dinitrobenzene [extracellular]
   Genes: SLCO1B1
   Evidence: PMID 14579113, 11076396 Closed in the default model.

305. MAR06156
   HCO3- [cytosol] + leukotriene E4 [extracellular] + S-glutathionyl-ethacrynic acid [cytosol] => HCO3- [extracellular] + leukotriene E4 [cytosol] + S-glutathionyl-ethacrynic acid [extracellular]
   Genes: SLCO1B1
   Evidence: PMID 14579113, 11076396 Closed in the default model.

306. MAR06107
   bilirubin-monoglucuronoside [extracellular] + GSH [cytosol] + HCO3- [cytosol] => bilirubin-monoglucuronoside [cytosol] + GSH [extracellular] + HCO3- [extracellular]
   Genes: SLCO1B1
   Evidence: PMID 11076394, 11076396, 14579113 Closed in the default model.

307. MAR06258
   bilirubin-monoglucuronoside [cytosol] => bilirubin-monoglucuronoside [extracellular]
   Genes: SLC22A10
   Evidence: PMID 12883891, 12856180, 11023036, 1554704, 18021224, 4553030, 793184, 8725559, 8781017, 12739169 Closed in the default model.

308. MAR06160
   bilirubin-monoglucuronoside [extracellular] + glutathionyl-leukotriene C4 [cytosol] + HCO3- [cytosol] => bilirubin-monoglucuronoside [cytosol] + glutathionyl-leukotriene C4 [extracellular] + HCO3- [extracellular]
   Genes: SLCO1B1
   Evidence: PMID 14579113, 11076396 Closed in the default model.

309. MAR08633
   ATP [cytosol] + bilirubin-monoglucuronoside [cytosol] + H2O [cytosol] => ADP [cytosol] + bilirubin-monoglucuronoside [extracellular] + H+ [cytosol] + Pi [cytosol]
   Genes: ABCC1 Closed in the default model.

310. MAR06161
   bilirubin-monoglucuronoside [extracellular] + HCO3- [cytosol] + S-glutathionyl-2-4-dinitrobenzene [cytosol] => bilirubin-monoglucuronoside [cytosol] + HCO3- [extracellular] + S-glutathionyl-2-4-dinitrobenzene [extracellular]
   Genes: SLCO1B1
   Evidence: PMID 14579113, 11076396 Closed in the default model.

311. Glucuronidated Compound Transport (MAR00090)
   bilirubin-monoglucuronoside [cytosol] => bilirubin-monoglucuronoside [endoplasmic reticulum] Closed in the default model.

312. MAR01897
   ATP [endoplasmic reticulum] + bilirubin-monoglucuronoside [endoplasmic reticulum] + H2O [endoplasmic reticulum] => ADP [endoplasmic reticulum] + bilirubin-monoglucuronoside [extracellular] + H+ [endoplasmic reticulum] + Pi [endoplasmic reticulum]
   Genes: ABCC2 or ABCC1
   Evidence: PMID 16983557, 16847695 Closed in the default model.

313. MAR06162
   bilirubin-monoglucuronoside [extracellular] + HCO3- [cytosol] + S-glutathionyl-ethacrynic acid [cytosol] => bilirubin-monoglucuronoside [cytosol] + HCO3- [extracellular] + S-glutathionyl-ethacrynic acid [extracellular]
   Genes: SLCO1B1
   Evidence: PMID 14579113, 11076396 Closed in the default model.

314. MAR08632
   bilirubin-monoglucuronoside [extracellular] + HCO3- [cytosol] => bilirubin-monoglucuronoside [cytosol] + HCO3- [extracellular]
   Genes: SLCO1B3 or SLCO1B1 Closed in the default model.